One subsystem of AGORA2 Streptococcus pneumoniae CGSP14, a genome-scale metabolic model of Streptococcus pneumoniae CGSP14, version 2.01: 9 reactions and 12 genes.

1. tRNA uracil 4-sulfurtransferase
   Adenylyl-[ThiS protein] + S-sulfanylcysteine-[IscS protein] + NADPH <=> AMP + HS-[IscS protein] + NADP+ + Thiocarboxy-[ThiS protein]  (cytosol)
   Genes: 516950.5.894_15.peg

2. thiazole phosphate synthesis
   ATP + L-cysteine + 1-deoxy-D-xylulose 5-phosphate + L-tyrosine => 4-Hydroxy-benzyl alcohol + 4-Methyl-5-(2-phosphoethyl)-thiazole + L-alanine + AMP + CO2 + H2O + H+ + Diphosphate  (cytosol)
   Genes: unknown genes and SPCG_RS06135 and unknown genes

3. thiamine-phosphate diphosphorylase, EC 2.5.1.3
   2-Methyl-4-amino-5-hydroxymethylpyrimidine diphosphate + 4-Methyl-5-(2-phosphoethyl)-thiazole + H+ => Diphosphate + Thiamin monophosphate  (cytosol)
   Genes: SPCG_RS03500 or SPCG_RS03535

4. Thiamine-phosphate diphosphorylase
   2-Methyl-4-amino-5-hydroxymethylpyrimidine diphosphate + 4-Methyl-5-[2-(phosphonooxy)ethyl]-1,3-thiazole-2-carboxylate + 2 H+ <=> CO2 + Diphosphate + Thiamin monophosphate  (cytosol)
   Genes: 516950.5.727_5.peg or 516950.5.734_5.peg

5. Thiamin Pyrophosphokinase (Ec 2.7.6.2)
   ATP + Thiamin => AMP + H+ + Thiamine diphosphate  (cytosol)
   Genes: SPCG_RS10200

6. thiaminase, EC 3.5.99.2
   H2O + Thiamin => 4-Amino-5-hydroxymethyl-2-methylpyrimidine + 4-Methyl-5-(2-hydroxyethyl)-thiazole + H+  (cytosol)
   Genes: SPCG_RS03520

7. hydroxymethylpyrimidine kinase (ATP), EC 2.7.1.49
   4-Amino-5-hydroxymethyl-2-methylpyrimidine + ATP => 4-Amino-2-methyl-5-phosphomethylpyrimidine + ADP + H+  (cytosol)
   Genes: SPCG_RS03540

8. phosphomethylpyrimidine kinase, EC 2.7.4.7
   4-Amino-2-methyl-5-phosphomethylpyrimidine + ATP => 2-Methyl-4-amino-5-hydroxymethylpyrimidine diphosphate + ADP  (cytosol)
   Genes: 516950.5.735_18.peg

9. hydroxyethylthiazole kinase, EC 2.7.1.50
   4-Methyl-5-(2-hydroxyethyl)-thiazole + ATP => 4-Methyl-5-(2-phosphoethyl)-thiazole + ADP + H+  (cytosol)
   Genes: SPCG_RS03530 or SPCG_RS03495

Genes: SPCG_RS03530, SPCG_RS03495, SPCG_RS03540, 516950.5.735_18.peg, 516950.5.894_15.peg, SPCG_RS06135, SPCG_RS10200, SPCG_RS03520, SPCG_RS03500, SPCG_RS03535, 516950.5.727_5.peg, 516950.5.734_5.peg

Subsystem: Thiamine metabolism